One subsystem of 1796635.16 (emmamglass/ProbioticsAndWomensHealth), a genome-scale metabolic model of Longicatena caecimuris: 10 reactions and 15 genes.
The model file names no subsystems; reactions are grouped by the subsystem or pathway that their identifiers have in BiGG, VMH, KEGG or MetaCyc, so a group may be only a fragment of its pathway.
Identifiers like ciu:G4D55_05760 are KEGG genes, often of other species, which seem to stand in for this genome's matching genes.

reaction | equation | compartment | EC | gene rule | PMID
Phenylalanine Transaminase | Phenylpyruvate + L-Glutamate ⇌ L-Phenylalanine + 2-Oxoglutarate | cytosol | 2.6.1.1, 2.6.1.5, 2.6.1.57 | ciu:G4D55_05760 or erb:A4V01_01510 or mdv:C5Q96_00430 | -
L-phenylalanine:oxygen oxidoreductase (decarboxylating) | O2 + L-Phenylalanine → H2O + CO2 + 2-Phenylacetamide | cytosol | 1.11.1.21, 1.11.1.7, 1.13.12.9 | - | -
2-phenylacetamide amidohydrolase | 2-Phenylacetamide + H2O + H+ ⇌ PACT + NH3 | cytosol | 3.5.1.4 | lagg:B0E33_10030 or vei:Veis_0353 | -
Phenylacetate-Coa Ligase | ATP + CoA + PACT → PPi + AMP + 2 H+ + Phenylacetyl-CoA | cytosol | 6.2.1.30 | dwd:DSCW_47150 or dalk:DSCA_28400 or dba:Dbac_1405 | -
R09840 | Phenylacetyl-CoA + H2O → 2-phenylacetate + CoA + H+ | cytosol | 3.1.2.- | ciu:G4D55_16290 or ciu:G4D55_15050 | -
N-Benzoylglycine amidohydrolase | Hippurate + H2O ⇌ Glycine + Benzoate | cytosol | 3.5.1.32 | chrm:FYK34_07555 or cjer:H730_05810 | -
3-Hydroxyadipyl-Coa Dehydrogenase | (3S)-3-Hydroxyadipyl-CoA + NAD ⇌ 3-Oxoadipyl-CoA + NADH + H+ | cytosol | 1.1.1.157, 1.1.1.35 | absi:A9CBEGH2_04210 | -
Succinyl-CoA:acetyl-CoA C-acyltransferase | Acetyl-CoA + Succinyl-CoA ⇌ 3-Oxoadipyl-CoA + CoA | cytosol | 2.3.1.-, 2.3.1.16, 2.3.1.174 | - | -
Caffeoyl-CoA O-methyltransferase | Caffeoyl-CoA + S-Adenosyl-L-methionine ⇌ Feruloyl-CoA + S-Adenosyl-homocysteine + H+ | cytosol | 2.1.1.104 | bce:BC4378 | -
2,3-Dehydroadipyl-Coa Hydratase | (3S)-3-Hydroxyadipyl-CoA ⇌ 5-Carboxy-2-pentenoyl-CoA + H2O | cytosol | 4.2.1.17 | dex:HWD60_13890 | -

Subsystem: Phenylalanine metabolism